bin25_SPAdes_re-assembly_contigs.fa_assembly.RAST.mdl (vicru93/Community-scale-metabolic-modelling-in-AD): Histidine metabolism
Organism: an organism or community that the file does not name
11 reactions and 4 genes.
The model file names no subsystems; reactions are grouped by the subsystem or pathway that their identifiers have in BiGG, VMH, KEGG or MetaCyc, so a group may be only a fragment of its pathway.

reaction | equation | compartment | EC | gene rule | PMID
5-Amino-2-oxopentanoate:2-oxoglutarate aminotransferase | 2-Oxoglutarate + L-histidinol-phosphate <=> L-Glutamate + imidazole acetol-phosphate | cytosol | 2.6.1.9 | bin25_SPAdes_re-assembly_contigs.fa_assembly.RAST.CDS.1860 | -
1-(5-phospho-D-ribosyl)-ATP:diphosphate phospho-alpha-D-ribosyl-transferase | ATP + PRPP => PPi + H+ + Phosphoribosyl-ATP | cytosol | 2.4.2.17 | - | -
Phosphoribosyl-ATP pyrophosphohydrolase | H2O + Phosphoribosyl-ATP => PPi + 2 H+ + Phosphoribosyl-AMP | cytosol | 3.6.1.31 | bin25_SPAdes_re-assembly_contigs.fa_assembly.RAST.CDS.391 | -
1-(5-phospho-D-ribosyl)-AMP 1,6-hydrolase | H2O + Phosphoribosyl-AMP <=> phosphoribosylformiminoaicar-phosphate | cytosol | 3.5.4.19 | bin25_SPAdes_re-assembly_contigs.fa_assembly.RAST.CDS.391 | -
N-(5'-Phospho-D-ribosylformimino)-5-amino-1- (5''-phospho-D-ribosyl)-4-imidazolecarboxamide ketol-isomerase | H+ + phosphoribosylformiminoaicar-phosphate => phosphoribulosylformimino-AICAR-phosphate | cytosol | 5.3.1.16 | - | -
Imidazole-glycerol-3-phosphate synthase | L-Glutamine + phosphoribulosylformimino-AICAR-phosphate => D-erythro-imidazol-glycerol-phosphate + L-Glutamate + 2 H+ + AICAR | cytosol | 4.3.2.10, 2.4.2.-, 4.1.3.- | - | -
D-erythro-1-(Imidazol-4-yl)glycerol 3-phosphate hydro-lyase | D-erythro-imidazol-glycerol-phosphate => H2O + imidazole acetol-phosphate | cytosol | 4.2.1.19 | - | -
L-Histidinol-phosphate phosphohydrolase | H2O + L-histidinol-phosphate => L-Histidinol + Phosphate | cytosol | 3.1.3.15 | - | -
L-Histidinol:NAD+ oxidoreductase | NAD + L-Histidinol => L-Histidinal + NADH + H+ | cytosol | 1.1.1.23 | - | -
L-Histidinal:NAD+ oxidoreductase | H2O + NAD + L-Histidinal => NADH + 2 H+ + L-Histidine | cytosol | 1.1.1.23 | - | -
L-histidine ammonia-lyase (urocanate-forming) | L-Histidine => NH3 + Urocanate | cytosol | 4.3.1.3 | bin25_SPAdes_re-assembly_contigs.fa_assembly.RAST.CDS.1992_mRNA and bin25_SPAdes_re-assembly_contigs.fa_assembly.RAST.CDS.1992 | -